Pathway: 2-Oxocarboxylic acid metabolism - Legionella pneumophila Corby
KEGG pathway lpc01210
Organism: Legionella pneumophila Corby (Prokaryotes > Bacteria > other Gammaproteobacteria > Legionella)
The steps and any description are KEGG's general ones. This genome's genes are matched to them by orthology.
Class: Pathway map

2-Oxocarboxylic acids, also called 2-oxo acids and alpha-keto acids, are the most elementary set of metabolites that includes pyruvate (2-oxopropanoate), 2-oxobutanoate, oxaloacetate (2-oxosuccinate) and 2-oxoglutarate. This diagram illustrates the architecture of chain extension and modification reaction modules for 2-oxocarboxylic acids. The chain extension module RM001 is a tricarboxylic pathway where acetyl-CoA derived carbon is used to extend the chain length by one. The chain modification modules RM002 (including RM032) and RM033, together with a reductive amination step (RC00006 or RC00036), generate basic and branched-chain amino acids, respectively. The modification module RM030 is used in the biosynthesis of glucosinolates, a class of plant secondary metabolites, for conversion to oxime followed by addition of thio-glucose moiety. Furthermore, the chain extension from 2-oxoadipate to 2-oxosuberate is followed by coenzyme B biosynthesis in methonogenic archaea.

Citrate cycle, first carbon oxidation, oxaloacetate => 2-oxoglutarate (module M00010, complete in this genome):
1. Oxaloacetate + Acetyl-CoA => Citrate. Citrate + CoA <=> Acetyl-CoA + H2O + Oxaloacetate (R00351, EC 2.3.3.1, 2.3.3.5). Catalysed by citrate synthase: gltA (LPC_0831); 2-methylcitrate synthase: prpC (LPC_0951).
2. Citrate => Isocitrate. Citrate <=> cis-Aconitate + H2O (R01325, EC 4.2.1.3). Catalysed by aconitate hydratase A / 2-methylisocitrate dehydratase: acnA (LPC_1121). Then: Isocitrate <=> cis-Aconitate + H2O (R01900, EC 4.2.1.3). Catalysed by aconitate hydratase A / 2-methylisocitrate dehydratase: acnA. Alternatively: Citrate <=> Isocitrate (R01324, EC 4.2.1.3). Catalysed by aconitate hydratase A / 2-methylisocitrate dehydratase: acnA.
3. Isocitrate => 2-Oxoglutarate. Isocitrate + NADP+ <=> Oxalosuccinate + NADPH + H+ (R01899, EC 1.1.1.42). Catalysed by isocitrate dehydrogenase: icd (LPC_2479). Then: Oxalosuccinate <=> 2-Oxoglutarate + CO2 (R00268, EC 1.1.1.42). Catalysed by isocitrate dehydrogenase: icd. Alternatively: Isocitrate + NADP+ <=> 2-Oxoglutarate + CO2 + NADPH + H+ (R00267, EC 1.1.1.42). Catalysed by isocitrate dehydrogenase: icd.

Further reactions:
N-Acetyl-L-glutamate 5-semialdehyde => N-Acetylornithine. N-Acetylornithine + 2-Oxoglutarate <=> N-Acetyl-L-glutamate 5-semialdehyde + L-Glutamate (R02283, EC 2.6.1.11). Catalysed by acetylornithine/N-succinyldiaminopimelate aminotransferase: argD (LPC_3283).
N-Acetylornithine => L-Ornithine. N-Acetylornithine + H2O <=> Acetate + L-Ornithine (R00669, EC 3.5.1.16). Catalysed by acetylornithine deacetylase: argE (LPC_0629).
4-Phospho-L-aspartate => L-Aspartate 4-semialdehyde. L-Aspartate 4-semialdehyde + Orthophosphate + NADP+ <=> 4-Phospho-L-aspartate + NADPH + H+ (R02291, EC 1.2.1.11). Catalysed by aspartate-semialdehyde dehydrogenase: asd (LPC_1767).
Links 2-Oxoglutarate + L-Phenylalanine and L-Glutamate + Phenylpyruvate. L-Phenylalanine + 2-Oxoglutarate <=> Phenylpyruvate + L-Glutamate (R00694, EC 2.6.1.1). Catalysed by aspartate aminotransferase: aatA (LPC_0093), aspB (LPC_1936).
Links 2-Oxoglutarate + L-Tyrosine and L-Glutamate + 3-(4-Hydroxyphenyl)pyruvate. L-Tyrosine + 2-Oxoglutarate <=> 3-(4-Hydroxyphenyl)pyruvate + L-Glutamate (R00734, EC 2.6.1.1). Catalysed by aspartate aminotransferase: aatA, aspB.
2-Oxoglutarate => Succinyl-CoA. 2 Reduced ferredoxin + Succinyl-CoA + CO2 + 2 H+ <=> 2 Oxidized ferredoxin + 2-Oxoglutarate + CoA (R01197, EC 1.2.7.11, 1.2.7.3). Catalysed by 2-oxoglutarate/2-oxoacid ferredoxin oxidoreductase subunit alpha: korA (LPC_2342); 2-oxoglutarate/2-oxoacid ferredoxin oxidoreductase subunit beta: korB (LPC_2341).
2-Oxoglutarate => Succinyl-CoA. 2-Oxoglutarate + CoA + NAD+ <=> Succinyl-CoA + CO2 + NADH + H+ (R08549, EC 1.2.1.105). Catalysed by 2-oxoglutarate dehydrogenase E1 component: sucA (LPC_2770); dihydrolipoyl dehydrogenase: lpdA (LPC_0921); 2-oxoglutarate dehydrogenase E2 component (dihydrolipoamide succinyltransferase): sucB (LPC_2769).
2-Oxoadipate => Glutaryl-CoA. 2-Oxoadipate + CoA + NAD+ <=> Glutaryl-CoA + CO2 + NADH + H+ (R01933, EC 1.2.1.-). Catalysed by dihydrolipoyl dehydrogenase: lpdA; 2-oxoglutarate dehydrogenase E2 component (dihydrolipoamide succinyltransferase): sucB.
Pyruvate => Acetyl-CoA. Pyruvate + CoA + NAD+ <=> Acetyl-CoA + CO2 + NADH + H+ (R00209, EC 1.2.1.104). Catalysed by pyruvate dehydrogenase E1 component: LPC_0923; dihydrolipoyl dehydrogenase: lpdA; pyruvate dehydrogenase E2 component (dihydrolipoyllysine-residue acetyltransferase): aceF (LPC_0922).
Pyruvate => Acetyl-CoA. 2 Reduced ferredoxin + Acetyl-CoA + CO2 + 2 H+ <=> 2 Oxidized ferredoxin + Pyruvate + CoA (R01196, EC 1.2.7.11). Catalysed by 2-oxoglutarate/2-oxoacid ferredoxin oxidoreductase subunit alpha: korA; 2-oxoglutarate/2-oxoacid ferredoxin oxidoreductase subunit beta: korB.
3-Methyl-2-oxobutanoic acid => 2-Methylpropanoyl-CoA. 3-Methyl-2-oxobutanoic acid + CoA + NAD+ <=> 2-Methylpropanoyl-CoA + CO2 + NADH + H+ (R01210, EC 1.2.1.25). Catalysed by 2-oxoisovalerate dehydrogenase E1 component subunit alpha: odpA (LPC_0980); 2-oxoisovalerate dehydrogenase E1 component subunit beta: odpB (LPC_0981); dihydrolipoyl dehydrogenase: lpdA; 2-oxoisovalerate dehydrogenase E2 component (dihydrolipoyl transacylase): odp2 (LPC_0982); 2-oxoisovalerate dehydrogenase E1 component: LPC_0566.
(S)-3-Methyl-2-oxopentanoic acid => (S)-2-Methylbutanoyl-CoA. (S)-3-Methyl-2-oxopentanoic acid + CoA + NAD+ <=> (S)-2-Methylbutanoyl-CoA + CO2 + NADH + H+ (R03171, EC 1.2.1.25). Catalysed by 2-oxoisovalerate dehydrogenase E1 component subunit alpha: odpA; 2-oxoisovalerate dehydrogenase E1 component subunit beta: odpB; dihydrolipoyl dehydrogenase: lpdA; 2-oxoisovalerate dehydrogenase E2 component (dihydrolipoyl transacylase): odp2; 2-oxoisovalerate dehydrogenase E1 component: LPC_0566.
Oxaloacetate <=> L-Aspartate. L-Aspartate + 2-Oxoglutarate <=> Oxaloacetate + L-Glutamate (R00355, EC 2.6.1.1). Catalysed by aspartate aminotransferase: aatA, aspB.
4-Methyl-2-oxopentanoate => 3-Methylbutanoyl-CoA. 4-Methyl-2-oxopentanoate + CoA + NAD+ <=> 3-Methylbutanoyl-CoA + CO2 + NADH + H+ (R01651, EC 1.2.1.25). Catalysed by 2-oxoisovalerate dehydrogenase E1 component subunit alpha: odpA; 2-oxoisovalerate dehydrogenase E1 component subunit beta: odpB; dihydrolipoyl dehydrogenase: lpdA; 2-oxoisovalerate dehydrogenase E2 component (dihydrolipoyl transacylase): odp2; 2-oxoisovalerate dehydrogenase E1 component: LPC_0566.

Modules complete in this genome:
Citrate cycle, first carbon oxidation, oxaloacetate => 2-oxoglutarate (M00010)
Citrate cycle, second carbon oxidation, 2-oxoglutarate => oxaloacetate (M00011)
Pyruvate oxidation, pyruvate => acetyl-CoA (M00307)
